# Nicotinate and nicotinamide metabolism - Halobacterium sp. GSL-19
KEGG pathway hags00760
Organism: Halobacterium sp. GSL-19 (Prokaryotes > Archaea > Methanobacteriota > Halobacterium)
Projected from a reference pathway through KEGG orthologs, so not all of it need apply to this organism.
Class: Metabolism > Metabolism of cofactors and vitamins

## NAD biosynthesis, aspartate => quinolinate => NAD (module M00115, partly present)
(1) L-Aspartate => Iminoaspartate. L-Aspartate + Oxygen <=> Iminoaspartate + Hydrogen peroxide (R00481, EC 1.4.3.16). Catalysed by L-aspartate oxidase: JT689_08915.
(2) Iminoaspartate => Quinolinate. Quinolinate + 2 H2O + Orthophosphate <=> Iminoaspartate + Glycerone phosphate (R04292, EC 2.5.1.72). Catalysed by quinolinate synthase: nadA (JT689_08910).
(3) Quinolinate => Nicotinate D-ribonucleotide. Nicotinate D-ribonucleotide + Diphosphate + CO2 <=> Quinolinate + 5-Phospho-alpha-D-ribose 1-diphosphate (R03348, EC 2.4.2.19). Catalysed by nicotinate-nucleotide pyrophosphorylase (carboxylating): nadC (JT689_08920).
(4) Nicotinate D-ribonucleotide <=> Deamino-NAD+. ATP + Nicotinate D-ribonucleotide <=> Diphosphate + Deamino-NAD+ (R03005, EC 2.7.7.1). Catalysed by nicotinamide-nucleotide adenylyltransferase: JT689_02605.
(5) Deamino-NAD+ => NAD+. ATP + Deamino-NAD+ + Ammonia <=> AMP + Diphosphate + NAD+ (R00189, EC 6.3.1.5). Catalysed by NAD+ synthase: JT689_09520.

## Further reactions
Nicotinate D-ribonucleotide <=> Nicotinate. Nicotinate D-ribonucleotide + Diphosphate + ADP + Orthophosphate <=> Nicotinate + 5-Phospho-alpha-D-ribose 1-diphosphate + ATP + H2O + H+ (R01724, EC 6.3.4.21). Catalysed by nicotinate phosphoribosyltransferase: JT689_11725.
Nicotinate D-ribonucleotide => Nicotinate D-ribonucleoside. Nicotinate D-ribonucleotide + H2O <=> Nicotinate D-ribonucleoside + Orthophosphate (R03346, EC 3.1.3.5). Catalysed by 5'/3'-nucleotidase: surE (JT689_06395).
Nicotinamide D-ribonucleotide <=> NAD+. ATP + Nicotinamide D-ribonucleotide <=> Diphosphate + NAD+ (R00137, EC 2.7.7.1). Catalysed by nicotinamide-nucleotide adenylyltransferase: JT689_02605.
NAD+ => NADP+. ATP + NAD+ <=> ADP + NADP+ (R00104, EC 2.7.1.23). Catalysed by NAD+ kinase: JT689_03685, JT689_08980.
Nicotinamide D-ribonucleotide => Nicotinate D-ribonucleotide. Nicotinamide D-ribonucleotide + H2O <=> Nicotinate D-ribonucleotide + Ammonia (R02322, EC 3.5.1.42). Catalysed by nicotinamide-nucleotide amidase: JT689_02850.
Nicotinamide D-ribonucleotide => Nicotinamide-beta-riboside. Nicotinamide D-ribonucleotide + H2O <=> Nicotinamide-beta-riboside + Orthophosphate (R02323, EC 3.1.3.5). Catalysed by 5'/3'-nucleotidase: surE.
